AGORA2 Bacteroides cellulosilyticus DSM 14838: Citric acid cycle
Organism: Bacteroides cellulosilyticus DSM 14838
17 reactions and 20 genes.

1. aconitase (half-reaction A, Citrate hydro-lyase) (ACONTa), EC 4.2.1.3
   Citrate ⇌ cis-Aconitate + H2O  (cytosol)
   Genes: 537012.5.peg.821

2. aconitase (half-reaction B, Isocitrate hydro-lyase) (ACONTb), EC 4.2.1.3
   cis-Aconitate + H2O ⇌ Isocitrate  (cytosol)
   Genes: 537012.5.peg.821

3. Isocitrate Dehydrogenase (NADP) (ICDHy), EC 1.1.1.42
   Isocitrate + NADP+ → 2-Oxoglutarate + CO2 + NADPH  (cytosol)
   Genes: 537012.5.822_7.peg

4. 2-oxoglutarate synthase (rev) (OOR2r), EC 1.2.7.3
   CO2 + Reduced ferredoxin + Succinyl-CoA ⇌ 2-Oxoglutarate + CoA + Oxidized ferredoxin + H+  (cytosol)
   Genes: 537012.5.2164_15.peg or 537012.5.4969_16.peg or 537012.5.4970_14.peg or 537012.5.4972_15.peg or 537012.5.4973_17.peg

5. Oxaloacetate synthase, reversible (OAASr), EC 2.3.3.1, 2.3.3.3, 4.1.3.7
   Citrate + CoA + H+ ⇌ Acetyl-CoA + H2O + Oxaloacetate  (cytosol)
   Genes: 537012.5.823.peg

6. Malate Dehydrogenase (MDH), EC 1.1.1.299, 1.1.1.37
   L-malate + NAD+ ⇌ H+ + NADH + Oxaloacetate  (cytosol)
   Genes: 537012.5.2452_38.peg or 537012.5.956_38.peg

7. phosphoenolpyruvate carboxykinase (PPCKr), EC 4.1.1.49
   ATP + Oxaloacetate ⇌ ADP + CO2 + Phosphoenolpyruvate  (cytosol)
   Genes: 537012.5.peg.2159

8. pyruvate carboxylase (PC), EC 6.4.1.1
   ATP + Bicarbonate + Pyruvate → ADP + H+ + Oxaloacetate + phosphate  (cytosol)
   Genes: 537012.5.peg.3787

9. succinate dehyrdogenase (SUCD4), EC 1.3.99.1
   FADH2 + Ubiquinone-8 ⇌ FAD + Ubiquinol-8  (cytosol)
   Genes: 537012.5.peg.1925 and 537012.5.peg.1926

10. fumarate reductase (FRD2), EC 1.3.99.1
   Fumarate + Menaquinol 8 → Menaquinone 8 + Succinate  (cytosol)
   Genes: 537012.5.1925_23.peg or 537012.5.1926_22.peg or 537012.5.1927_25_32.peg

11. succinate dehydrogenase (irreversible) (menaquinone8) (SUCDimq)
   Menaquinone 8 + Succinate → Fumarate + Menaquinol 8  (cytosol)
   Genes: 537012.5.1927_25_32.peg

12. fumarate reductase (FRD3), EC 1.3.99.1
   2-Demethylmenaquinol 8 + Fumarate → 2-Demethylmenaquinone 8 + Succinate  (cytosol)
   Genes: 537012.5.1925_23.peg or 537012.5.1926_22.peg or 537012.5.1927_25_32.peg

13. succinate dehydrogenase (SUCD1), EC 1.3.5.2
   FAD + Succinate ⇌ FADH2 + Fumarate  (cytosol)

14. fumarate reductase (FRD7), EC 1.3.99.1
   Fumarate + Ubiquinol-8 → Ubiquinone-8 + Succinate  (cytosol)

15. succinate dehydrogenase (irreversible) (SUCDi), EC 1.3.5.2
   Ubiquinone-8 + Succinate → Fumarate + Ubiquinol-8  (cytosol)
   Genes: 537012.5.1927_25_32.peg

16. Fumarase (FUM), EC 4.2.1.2
   Fumarate + H2O ⇌ L-malate  (cytosol)
   Genes: 537012.5.3450_34.peg

17. succinyl-CoA synthetase (ADP-forming) (SUCOAS), EC 6.2.1.5
   ATP + CoA + Succinate ⇌ ADP + phosphate + Succinyl-CoA  (cytosol)
   Genes: 537012.5.390_21.peg or 537012.5.391_20.peg